Pathway: Fatty acid metabolism - Vibrio splendidus
KEGG pathway vsl01212
Organism: Vibrio splendidus (Prokaryotes > Bacteria > other Gammaproteobacteria > Vibrio)
Projected from a reference pathway through KEGG orthologs, so not all of it need apply to this organism.
Class: Pathway map

Fatty acid biosynthesis, elongation (module M00083, complete in this genome)
1. Acetyl-[acyl-carrier protein] + Malonyl-[acyl-carrier protein] => Acetoacetyl-[acp]. Acetyl-[acyl-carrier protein] + Malonyl-[acyl-carrier protein] <=> Acetoacetyl-[acp] + CO2 + Acyl-carrier protein (R04355, EC 2.3.1.179, 2.3.1.41). Catalysed by 3-oxoacyl-[acyl-carrier-protein] synthase I: LTQ54_04920, fabB (LTQ54_13280); 3-oxoacyl-[acyl-carrier-protein] synthase II: LTQ54_04935, fabF (LTQ54_13890).
2. Acetoacetyl-[acp] => (3R)-3-Hydroxybutanoyl-[acyl-carrier protein]. (3R)-3-Hydroxybutanoyl-[acyl-carrier protein] + NADP+ <=> Acetoacetyl-[acp] + NADPH + H+ (R04533, EC 1.1.1.100). Catalysed by 3-oxoacyl-[acyl-carrier protein] reductase: LTQ54_04930, fabG (LTQ54_13880), LTQ54_15680.
3. (3R)-3-Hydroxybutanoyl-[acyl-carrier protein] => But-2-enoyl-[acyl-carrier protein]. (3R)-3-Hydroxybutanoyl-[acyl-carrier protein] <=> But-2-enoyl-[acyl-carrier protein] + H2O (R04428, EC 4.2.1.59). Catalysed by 3-hydroxyacyl-[acyl-carrier protein] dehydratase / trans-2-decenoyl-[acyl-carrier protein] isomerase: fabA (LTQ54_00185); 3-hydroxyacyl-[acyl-carrier-protein] dehydratase: fabZ (LTQ54_12595).
4. But-2-enoyl-[acyl-carrier protein] => Butyryl-[acp]. Butyryl-[acp] + NAD+ <=> But-2-enoyl-[acyl-carrier protein] + NADH + H+ (R04429, EC 1.3.1.9). Catalysed by enoyl-[acyl-carrier protein] reductase / trans-2-enoyl-CoA reductase (NAD+): LTQ54_02590, LTQ54_20870.
5. Butyryl-[acp] + Malonyl-[acyl-carrier protein] => 3-Oxohexanoyl-[acp]. Butyryl-[acp] + Malonyl-[acyl-carrier protein] <=> 3-Oxohexanoyl-[acp] + CO2 + Acyl-carrier protein (R04952, EC 2.3.1.179, 2.3.1.41). Catalysed by 3-oxoacyl-[acyl-carrier-protein] synthase I: LTQ54_04920, fabB; 3-oxoacyl-[acyl-carrier-protein] synthase II: LTQ54_04935, fabF.
6. 3-Oxohexanoyl-[acp] => (3R)-3-Hydroxyhexanoyl-[acyl-carrier protein]. (3R)-3-Hydroxyhexanoyl-[acyl-carrier protein] + NADP+ <=> 3-Oxohexanoyl-[acp] + NADPH + H+ (R04953, EC 1.1.1.100). Catalysed by 3-oxoacyl-[acyl-carrier protein] reductase: LTQ54_04930, fabG, LTQ54_15680.
7. (3R)-3-Hydroxyhexanoyl-[acyl-carrier protein] => trans-Hex-2-enoyl-[acp]. (3R)-3-Hydroxyhexanoyl-[acyl-carrier protein] <=> trans-Hex-2-enoyl-[acp] + H2O (R04954, EC 4.2.1.59). Catalysed by 3-hydroxyacyl-[acyl-carrier protein] dehydratase / trans-2-decenoyl-[acyl-carrier protein] isomerase: fabA; 3-hydroxyacyl-[acyl-carrier-protein] dehydratase: fabZ.
8. trans-Hex-2-enoyl-[acp] => Hexanoyl-[acp]. Hexanoyl-[acp] + NAD+ <=> trans-Hex-2-enoyl-[acp] + NADH + H+ (R04955, EC 1.3.1.9). Catalysed by enoyl-[acyl-carrier protein] reductase / trans-2-enoyl-CoA reductase (NAD+): LTQ54_02590, LTQ54_20870.
9. Hexanoyl-[acp] + Malonyl-[acyl-carrier protein] => 3-Oxooctanoyl-[acp]. Hexanoyl-[acp] + Malonyl-[acyl-carrier protein] <=> 3-Oxooctanoyl-[acp] + CO2 + Acyl-carrier protein (R04957, EC 2.3.1.179, 2.3.1.41). Catalysed by 3-oxoacyl-[acyl-carrier-protein] synthase I: LTQ54_04920, fabB; 3-oxoacyl-[acyl-carrier-protein] synthase II: LTQ54_04935, fabF.
10. 3-Oxooctanoyl-[acp] => (3R)-3-Hydroxyoctanoyl-[acyl-carrier protein]. (3R)-3-Hydroxyoctanoyl-[acyl-carrier protein] + NADP+ <=> 3-Oxooctanoyl-[acp] + NADPH + H+ (R04536, EC 1.1.1.100). Catalysed by 3-oxoacyl-[acyl-carrier protein] reductase: LTQ54_04930, fabG, LTQ54_15680.
11. (3R)-3-Hydroxyoctanoyl-[acyl-carrier protein] => trans-Oct-2-enoyl-[acp]. (3R)-3-Hydroxyoctanoyl-[acyl-carrier protein] <=> trans-Oct-2-enoyl-[acp] + H2O (R04537, EC 4.2.1.59). Catalysed by 3-hydroxyacyl-[acyl-carrier protein] dehydratase / trans-2-decenoyl-[acyl-carrier protein] isomerase: fabA; 3-hydroxyacyl-[acyl-carrier-protein] dehydratase: fabZ.
12. trans-Oct-2-enoyl-[acp] => Octanoyl-[acp]. Octanoyl-[acp] + NAD+ <=> trans-Oct-2-enoyl-[acp] + NADH + H+ (R04958, EC 1.3.1.9). Catalysed by enoyl-[acyl-carrier protein] reductase / trans-2-enoyl-CoA reductase (NAD+): LTQ54_02590, LTQ54_20870.
13. Octanoyl-[acp] + Malonyl-[acyl-carrier protein] => 3-Oxodecanoyl-[acp]. Octanoyl-[acp] + Malonyl-[acyl-carrier protein] <=> 3-Oxodecanoyl-[acp] + CO2 + Acyl-carrier protein (R04960, EC 2.3.1.179, 2.3.1.41). Catalysed by 3-oxoacyl-[acyl-carrier-protein] synthase I: LTQ54_04920, fabB; 3-oxoacyl-[acyl-carrier-protein] synthase II: LTQ54_04935, fabF.
14. 3-Oxodecanoyl-[acp] => (3R)-3-Hydroxydecanoyl-[acyl-carrier protein]. (3R)-3-Hydroxydecanoyl-[acyl-carrier protein] + NADP+ <=> 3-Oxodecanoyl-[acp] + NADPH (R04534, EC 1.1.1.100). Catalysed by 3-oxoacyl-[acyl-carrier protein] reductase: LTQ54_04930, fabG, LTQ54_15680.
15. (3R)-3-Hydroxydecanoyl-[acyl-carrier protein] => trans-Dec-2-enoyl-[acp]. (3R)-3-Hydroxydecanoyl-[acyl-carrier protein] <=> trans-Dec-2-enoyl-[acp] + H2O (R04535, EC 4.2.1.59). Catalysed by 3-hydroxyacyl-[acyl-carrier protein] dehydratase / trans-2-decenoyl-[acyl-carrier protein] isomerase: fabA; 3-hydroxyacyl-[acyl-carrier-protein] dehydratase: fabZ.
16. trans-Dec-2-enoyl-[acp] => Decanoyl-[acp]. Decanoyl-[acp] + NAD+ <=> trans-Dec-2-enoyl-[acp] + NADH + H+ (R04961, EC 1.3.1.9). Catalysed by enoyl-[acyl-carrier protein] reductase / trans-2-enoyl-CoA reductase (NAD+): LTQ54_02590, LTQ54_20870.
17. Decanoyl-[acp] + Malonyl-[acyl-carrier protein] => 3-Oxododecanoyl-[acp]. Decanoyl-[acp] + Malonyl-[acyl-carrier protein] <=> 3-Oxododecanoyl-[acp] + CO2 + Acyl-carrier protein (R04963, EC 2.3.1.179, 2.3.1.41). Catalysed by 3-oxoacyl-[acyl-carrier-protein] synthase I: LTQ54_04920, fabB; 3-oxoacyl-[acyl-carrier-protein] synthase II: LTQ54_04935, fabF.
18. 3-Oxododecanoyl-[acp] => (3R)-3-Hydroxydodecanoyl-[acyl-carrier protein]. (3R)-3-Hydroxydodecanoyl-[acyl-carrier protein] + NADP+ <=> 3-Oxododecanoyl-[acp] + NADPH + H+ (R04964, EC 1.1.1.100). Catalysed by 3-oxoacyl-[acyl-carrier protein] reductase: LTQ54_04930, fabG, LTQ54_15680.
19. (3R)-3-Hydroxydodecanoyl-[acyl-carrier protein] => trans-Dodec-2-enoyl-[acp]. (3R)-3-Hydroxydodecanoyl-[acyl-carrier protein] <=> trans-Dodec-2-enoyl-[acp] + H2O (R04965, EC 4.2.1.59). Catalysed by 3-hydroxyacyl-[acyl-carrier protein] dehydratase / trans-2-decenoyl-[acyl-carrier protein] isomerase: fabA; 3-hydroxyacyl-[acyl-carrier-protein] dehydratase: fabZ.
20. trans-Dodec-2-enoyl-[acp] => Dodecanoyl-[acyl-carrier protein]. Dodecanoyl-[acyl-carrier protein] + NAD+ <=> trans-Dodec-2-enoyl-[acp] + NADH + H+ (R04724, EC 1.3.1.9). Catalysed by enoyl-[acyl-carrier protein] reductase / trans-2-enoyl-CoA reductase (NAD+): LTQ54_02590, LTQ54_20870.
21. Dodecanoyl-[acyl-carrier protein] + Malonyl-[acyl-carrier protein] => 3-Oxotetradecanoyl-[acp]. Dodecanoyl-[acyl-carrier protein] + Malonyl-[acyl-carrier protein] <=> 3-Oxotetradecanoyl-[acp] + CO2 + Acyl-carrier protein (R04726, EC 2.3.1.179, 2.3.1.41). Catalysed by 3-oxoacyl-[acyl-carrier-protein] synthase I: LTQ54_04920, fabB; 3-oxoacyl-[acyl-carrier-protein] synthase II: LTQ54_04935, fabF.
22. 3-Oxotetradecanoyl-[acp] => (3R)-3-Hydroxytetradecanoyl-[acyl-carrier protein]. (3R)-3-Hydroxytetradecanoyl-[acyl-carrier protein] + NADP+ <=> 3-Oxotetradecanoyl-[acp] + NADPH + H+ (R04566, EC 1.1.1.100). Catalysed by 3-oxoacyl-[acyl-carrier protein] reductase: LTQ54_04930, fabG, LTQ54_15680.
23. (3R)-3-Hydroxytetradecanoyl-[acyl-carrier protein] => trans-Tetradec-2-enoyl-[acp]. (3R)-3-Hydroxytetradecanoyl-[acyl-carrier protein] <=> trans-Tetradec-2-enoyl-[acp] + H2O (R04568, EC 4.2.1.59). Catalysed by 3-hydroxyacyl-[acyl-carrier protein] dehydratase / trans-2-decenoyl-[acyl-carrier protein] isomerase: fabA; 3-hydroxyacyl-[acyl-carrier-protein] dehydratase: fabZ.
24. trans-Tetradec-2-enoyl-[acp] => Tetradecanoyl-[acp]. Tetradecanoyl-[acp] + NAD+ <=> trans-Tetradec-2-enoyl-[acp] + NADH + H+ (R04966, EC 1.3.1.9). Catalysed by enoyl-[acyl-carrier protein] reductase / trans-2-enoyl-CoA reductase (NAD+): LTQ54_02590, LTQ54_20870.
25. Tetradecanoyl-[acp] + Malonyl-[acyl-carrier protein] => 3-Oxohexadecanoyl-[acp]. Tetradecanoyl-[acp] + Malonyl-[acyl-carrier protein] <=> 3-Oxohexadecanoyl-[acp] + CO2 + Acyl-carrier protein (R04968, EC 2.3.1.179, 2.3.1.41). Catalysed by 3-oxoacyl-[acyl-carrier-protein] synthase I: LTQ54_04920, fabB; 3-oxoacyl-[acyl-carrier-protein] synthase II: LTQ54_04935, fabF.
26. 3-Oxohexadecanoyl-[acp] => (3R)-3-Hydroxypalmitoyl-[acyl-carrier protein]. (3R)-3-Hydroxypalmitoyl-[acyl-carrier protein] + NADP+ <=> 3-Oxohexadecanoyl-[acp] + NADPH + H+ (R04543, EC 1.1.1.100). Catalysed by 3-oxoacyl-[acyl-carrier protein] reductase: LTQ54_04930, fabG, LTQ54_15680.
27. (3R)-3-Hydroxypalmitoyl-[acyl-carrier protein] => trans-Hexadec-2-enoyl-[acp]. (3R)-3-Hydroxypalmitoyl-[acyl-carrier protein] <=> trans-Hexadec-2-enoyl-[acp] + H2O (R04544, EC 4.2.1.59). Catalysed by 3-hydroxyacyl-[acyl-carrier protein] dehydratase / trans-2-decenoyl-[acyl-carrier protein] isomerase: fabA; 3-hydroxyacyl-[acyl-carrier-protein] dehydratase: fabZ.
28. trans-Hexadec-2-enoyl-[acp] => Hexadecanoyl-[acp]. Hexadecanoyl-[acp] + NAD+ <=> trans-Hexadec-2-enoyl-[acp] + NADH + H+ (R04969, EC 1.3.1.9). Catalysed by enoyl-[acyl-carrier protein] reductase / trans-2-enoyl-CoA reductase (NAD+): LTQ54_02590, LTQ54_20870.

beta-Oxidation (module M00087, complete in this genome)
1. Palmitoyl-CoA => trans-Hexadec-2-enoyl-CoA. Palmitoyl-CoA + FAD <=> trans-Hexadec-2-enoyl-CoA + FADH2 (R01279, EC 1.3.99.-). Catalysed by acyl-CoA dehydrogenase: LTQ54_02595, fadE (LTQ54_12680).
2. trans-Hexadec-2-enoyl-CoA <=> (S)-3-Hydroxyhexadecanoyl-CoA. (S)-3-Hydroxyhexadecanoyl-CoA <=> trans-Hexadec-2-enoyl-CoA + H2O (R04738, EC 4.2.1.17). Catalysed by 3-hydroxyacyl-CoA dehydrogenase / enoyl-CoA hydratase / 3-hydroxybutyryl-CoA epimerase: fadJ (LTQ54_04475); 3-hydroxyacyl-CoA dehydrogenase / enoyl-CoA hydratase / 3-hydroxybutyryl-CoA epimerase / enoyl-CoA isomerase: fadB (LTQ54_08905).
3. (S)-3-Hydroxyhexadecanoyl-CoA <=> 3-Oxopalmitoyl-CoA. (S)-3-Hydroxyhexadecanoyl-CoA + NAD+ <=> 3-Oxopalmitoyl-CoA + NADH + H+ (R04737, EC 1.1.1.35). Catalysed by 3-hydroxyacyl-CoA dehydrogenase / enoyl-CoA hydratase / 3-hydroxybutyryl-CoA epimerase: fadJ; 3-hydroxyacyl-CoA dehydrogenase / enoyl-CoA hydratase / 3-hydroxybutyryl-CoA epimerase / enoyl-CoA isomerase: fadB.
4. 3-Oxopalmitoyl-CoA <=> Tetradecanoyl-CoA + Acetyl-CoA. Tetradecanoyl-CoA + Acetyl-CoA <=> CoA + 3-Oxopalmitoyl-CoA (R03991, EC 2.3.1.16). Catalysed by acetyl-CoA acyltransferase: fadI (LTQ54_04480), fadA (LTQ54_08900).
5. Tetradecanoyl-CoA => trans-Tetradec-2-enoyl-CoA. Tetradecanoyl-CoA + FAD <=> trans-Tetradec-2-enoyl-CoA + FADH2 (R03990, EC 1.3.99.-). Catalysed by acyl-CoA dehydrogenase: LTQ54_02595, fadE.
6. trans-Tetradec-2-enoyl-CoA <=> (S)-3-Hydroxytetradecanoyl-CoA. (S)-3-Hydroxytetradecanoyl-CoA <=> trans-Tetradec-2-enoyl-CoA + H2O (R04740, EC 4.2.1.17). Catalysed by 3-hydroxyacyl-CoA dehydrogenase / enoyl-CoA hydratase / 3-hydroxybutyryl-CoA epimerase: fadJ; 3-hydroxyacyl-CoA dehydrogenase / enoyl-CoA hydratase / 3-hydroxybutyryl-CoA epimerase / enoyl-CoA isomerase: fadB.
7. (S)-3-Hydroxytetradecanoyl-CoA <=> 3-Oxotetradecanoyl-CoA. (S)-3-Hydroxytetradecanoyl-CoA + NAD+ <=> 3-Oxotetradecanoyl-CoA + NADH (R04739, EC 1.1.1.35). Catalysed by 3-hydroxyacyl-CoA dehydrogenase / enoyl-CoA hydratase / 3-hydroxybutyryl-CoA epimerase: fadJ; 3-hydroxyacyl-CoA dehydrogenase / enoyl-CoA hydratase / 3-hydroxybutyryl-CoA epimerase / enoyl-CoA isomerase: fadB.
8. 3-Oxotetradecanoyl-CoA <=> Lauroyl-CoA + Acetyl-CoA. Lauroyl-CoA + Acetyl-CoA <=> CoA + 3-Oxotetradecanoyl-CoA (R03858, EC 2.3.1.16). Catalysed by acetyl-CoA acyltransferase: fadI, fadA.
9. Lauroyl-CoA => 2-trans-Dodecenoyl-CoA. Lauroyl-CoA + FAD <=> 2-trans-Dodecenoyl-CoA + FADH2 (R03857, EC 1.3.99.-). Catalysed by acyl-CoA dehydrogenase: LTQ54_02595, fadE.
10. 2-trans-Dodecenoyl-CoA <=> (S)-3-Hydroxydodecanoyl-CoA. (S)-3-Hydroxydodecanoyl-CoA <=> 2-trans-Dodecenoyl-CoA + H2O (R04170, EC 4.2.1.17). Catalysed by 3-hydroxyacyl-CoA dehydrogenase / enoyl-CoA hydratase / 3-hydroxybutyryl-CoA epimerase: fadJ; 3-hydroxyacyl-CoA dehydrogenase / enoyl-CoA hydratase / 3-hydroxybutyryl-CoA epimerase / enoyl-CoA isomerase: fadB.
11. (S)-3-Hydroxydodecanoyl-CoA <=> 3-Oxododecanoyl-CoA. (S)-3-Hydroxydodecanoyl-CoA + NAD+ <=> 3-Oxododecanoyl-CoA + NADH + H+ (R04741, EC 1.1.1.35). Catalysed by 3-hydroxyacyl-CoA dehydrogenase / enoyl-CoA hydratase / 3-hydroxybutyryl-CoA epimerase: fadJ; 3-hydroxyacyl-CoA dehydrogenase / enoyl-CoA hydratase / 3-hydroxybutyryl-CoA epimerase / enoyl-CoA isomerase: fadB.
12. 3-Oxododecanoyl-CoA <=> Decanoyl-CoA + Acetyl-CoA. Decanoyl-CoA + Acetyl-CoA <=> CoA + 3-Oxododecanoyl-CoA (R04742, EC 2.3.1.16). Catalysed by acetyl-CoA acyltransferase: fadI, fadA.
13. Decanoyl-CoA => trans-Dec-2-enoyl-CoA. Decanoyl-CoA + FAD <=> trans-Dec-2-enoyl-CoA + FADH2 (R04754, EC 1.3.99.-). Catalysed by acyl-CoA dehydrogenase: LTQ54_02595, fadE.
14. trans-Dec-2-enoyl-CoA <=> (S)-Hydroxydecanoyl-CoA. (S)-Hydroxydecanoyl-CoA <=> trans-Dec-2-enoyl-CoA + H2O (R04744, EC 4.2.1.17). Catalysed by 3-hydroxyacyl-CoA dehydrogenase / enoyl-CoA hydratase / 3-hydroxybutyryl-CoA epimerase: fadJ; 3-hydroxyacyl-CoA dehydrogenase / enoyl-CoA hydratase / 3-hydroxybutyryl-CoA epimerase / enoyl-CoA isomerase: fadB.
15. (S)-Hydroxydecanoyl-CoA <=> 3-Oxodecanoyl-CoA. Reaction R04743. No gene is listed for this step.
16. 3-Oxodecanoyl-CoA <=> Octanoyl-CoA + Acetyl-CoA. Octanoyl-CoA + Acetyl-CoA <=> CoA + 3-Oxodecanoyl-CoA (R03778, EC 2.3.1.16). Catalysed by acetyl-CoA acyltransferase: fadI, fadA.
17. Octanoyl-CoA => trans-Oct-2-enoyl-CoA. Octanoyl-CoA + FAD <=> trans-Oct-2-enoyl-CoA + FADH2 (R03777, EC 1.3.99.-). Catalysed by acyl-CoA dehydrogenase: LTQ54_02595, fadE.
18. trans-Oct-2-enoyl-CoA <=> (S)-3-Hydroxyoctanoyl-CoA. (S)-3-Hydroxyoctanoyl-CoA <=> trans-Oct-2-enoyl-CoA + H2O (R04746, EC 4.2.1.17). Catalysed by 3-hydroxyacyl-CoA dehydrogenase / enoyl-CoA hydratase / 3-hydroxybutyryl-CoA epimerase: fadJ; 3-hydroxyacyl-CoA dehydrogenase / enoyl-CoA hydratase / 3-hydroxybutyryl-CoA epimerase / enoyl-CoA isomerase: fadB.
19. (S)-3-Hydroxyoctanoyl-CoA <=> 3-Oxooctanoyl-CoA. (S)-3-Hydroxyoctanoyl-CoA + NAD+ <=> 3-Oxooctanoyl-CoA + NADH + H+ (R04745, EC 1.1.1.35). Catalysed by 3-hydroxyacyl-CoA dehydrogenase / enoyl-CoA hydratase / 3-hydroxybutyryl-CoA epimerase: fadJ; 3-hydroxyacyl-CoA dehydrogenase / enoyl-CoA hydratase / 3-hydroxybutyryl-CoA epimerase / enoyl-CoA isomerase: fadB.
20. 3-Oxooctanoyl-CoA <=> Hexanoyl-CoA + Acetyl-CoA. Hexanoyl-CoA + Acetyl-CoA <=> CoA + 3-Oxooctanoyl-CoA (R04747, EC 2.3.1.16). Catalysed by acetyl-CoA acyltransferase: fadI, fadA.
21. Hexanoyl-CoA => trans-Hex-2-enoyl-CoA. Hexanoyl-CoA + FAD <=> trans-Hex-2-enoyl-CoA + FADH2 (R04751, EC 1.3.99.-). Catalysed by acyl-CoA dehydrogenase: LTQ54_02595, fadE.
22. trans-Hex-2-enoyl-CoA <=> (S)-Hydroxyhexanoyl-CoA. (S)-Hydroxyhexanoyl-CoA <=> trans-Hex-2-enoyl-CoA + H2O (R04749, EC 4.2.1.17). Catalysed by 3-hydroxyacyl-CoA dehydrogenase / enoyl-CoA hydratase / 3-hydroxybutyryl-CoA epimerase: fadJ; 3-hydroxyacyl-CoA dehydrogenase / enoyl-CoA hydratase / 3-hydroxybutyryl-CoA epimerase / enoyl-CoA isomerase: fadB.
23. (S)-Hydroxyhexanoyl-CoA <=> 3-Oxohexanoyl-CoA. (S)-Hydroxyhexanoyl-CoA + NAD+ <=> 3-Oxohexanoyl-CoA + NADH + H+ (R04748, EC 1.1.1.35). Catalysed by 3-hydroxyacyl-CoA dehydrogenase / enoyl-CoA hydratase / 3-hydroxybutyryl-CoA epimerase: fadJ; 3-hydroxyacyl-CoA dehydrogenase / enoyl-CoA hydratase / 3-hydroxybutyryl-CoA epimerase / enoyl-CoA isomerase: fadB.
24. 3-Oxohexanoyl-CoA <=> Butanoyl-CoA + Acetyl-CoA. Acetyl-CoA + Butanoyl-CoA <=> CoA + 3-Oxohexanoyl-CoA (R01177, EC 2.3.1.16). Catalysed by acetyl-CoA acyltransferase: fadI, fadA.
25. Butanoyl-CoA <=> Crotonoyl-CoA. Butanoyl-CoA + FAD <=> FADH2 + Crotonoyl-CoA (R01175, EC 1.3.99.-). Catalysed by acyl-CoA dehydrogenase: LTQ54_02595, fadE.
26. Crotonoyl-CoA <=> (S)-3-Hydroxybutanoyl-CoA. (S)-3-Hydroxybutanoyl-CoA <=> Crotonoyl-CoA + H2O (R03026, EC 4.2.1.17). Catalysed by 3-hydroxyacyl-CoA dehydrogenase / enoyl-CoA hydratase / 3-hydroxybutyryl-CoA epimerase: fadJ; 3-hydroxyacyl-CoA dehydrogenase / enoyl-CoA hydratase / 3-hydroxybutyryl-CoA epimerase / enoyl-CoA isomerase: fadB.
27. (S)-3-Hydroxybutanoyl-CoA <=> Acetoacetyl-CoA. (S)-3-Hydroxybutanoyl-CoA + NAD+ <=> Acetoacetyl-CoA + NADH + H+ (R01975, EC 1.1.1.35). Catalysed by 3-hydroxyacyl-CoA dehydrogenase / enoyl-CoA hydratase / 3-hydroxybutyryl-CoA epimerase: fadJ; 3-hydroxyacyl-CoA dehydrogenase / enoyl-CoA hydratase / 3-hydroxybutyryl-CoA epimerase / enoyl-CoA isomerase: fadB.
28. Acetoacetyl-CoA <=> Acetyl-CoA. 2 Acetyl-CoA <=> CoA + Acetoacetyl-CoA (R00238, EC 2.3.1.16). Catalysed by acetyl-CoA acyltransferase: fadI, fadA.

Fatty acid biosynthesis, initiation (module M00082, complete in this genome)
1. Acetyl-CoA => Malonyl-CoA. ATP + Acetyl-CoA + HCO3- <=> ADP + Orthophosphate + Malonyl-CoA (R00742, EC 6.4.1.2). Catalysed by acetyl-CoA carboxylase, biotin carboxylase subunit: accC (LTQ54_09710); acetyl-CoA carboxylase carboxyl transferase subunit alpha: accA (LTQ54_12620); acetyl-CoA carboxylase carboxyl transferase subunit beta: accD (LTQ54_13310); acetyl-CoA carboxylase biotin carboxyl carrier protein: accB (LTQ54_09715).
2. Malonyl-CoA => Malonyl-[acyl-carrier protein]. Malonyl-CoA + Acyl-carrier protein <=> CoA + Malonyl-[acyl-carrier protein] (R01626, EC 2.3.1.39). Catalysed by [acyl-carrier-protein] S-malonyltransferase: fabD (LTQ54_13875).
3. From the substrate of step 1: Acetyl-CoA => Acetyl-[acyl-carrier protein]. Reaction R01624. No gene is listed for this step.
4. Acetyl-[acyl-carrier protein] + Malonyl-[acyl-carrier protein] => Acetoacetyl-[acp]. Reaction R04355 (LTQ54_04920, fabB, LTQ54_04935, fabF), as in step 1 of module M00083.
- Alternative to steps 3-4: Acetyl-CoA + Malonyl-[acyl-carrier protein] => Acetoacetyl-[acp]. Acetyl-CoA + Malonyl-[acyl-carrier protein] <=> Acetoacetyl-[acp] + CoA + CO2 (R10707, EC 2.3.1.180). Catalysed by 3-oxoacyl-[acyl-carrier-protein] synthase III: LTQ54_13870, LTQ54_20600.

Further reactions
- Hexadecanoic acid => Palmitoyl-CoA. ATP + Hexadecanoic acid + CoA <=> AMP + Palmitoyl-CoA + Diphosphate (R01280, EC 6.2.1.3). Catalysed by long-chain-fatty-acid---CoA ligase: LTQ54_06775, LTQ54_11970, fadD (LTQ54_13185), LTQ54_18290, LTQ54_20585.
- Hexadecanoyl-[acp] => 3-Oxostearoyl-[acp]. Hexadecanoyl-[acp] + Malonyl-[acyl-carrier protein] <=> 3-Oxostearoyl-[acp] + Acyl-carrier protein + CO2 (R07762, EC 2.3.1.179, 2.3.1.41). Catalysed by 3-oxoacyl-[acyl-carrier-protein] synthase I: LTQ54_04920, fabB; 3-oxoacyl-[acyl-carrier-protein] synthase II: LTQ54_04935, fabF.
- 3-Oxostearoyl-[acp] => (3R)-3-Hydroxyoctadecanoyl-[acyl-carrier protein]. 3-Oxostearoyl-[acp] + NADPH + H+ <=> (3R)-3-Hydroxyoctadecanoyl-[acyl-carrier protein] + NADP+ (R07763, EC 1.1.1.100). Catalysed by 3-oxoacyl-[acyl-carrier protein] reductase: LTQ54_04930, fabG, LTQ54_15680.
- (3R)-3-Hydroxyoctadecanoyl-[acyl-carrier protein] => (2E)-Octadecenoyl-[acp]. (3R)-3-Hydroxyoctadecanoyl-[acyl-carrier protein] <=> (2E)-Octadecenoyl-[acp] + H2O (R07764, EC 2.3.1.-, 4.2.1.-). Catalysed by 3-hydroxyacyl-[acyl-carrier-protein] dehydratase: fabZ.
- Links Stearoyl-CoA and Oleoyl-CoA. Stearoyl-CoA + 2 Ferrocytochrome b5 + Oxygen + 2 H+ <=> Oleoyl-CoA + 2 Ferricytochrome b5 + 2 H2O (R02222, EC 1.14.19.1). Catalysed by stearoyl-CoA desaturase (Delta-9 desaturase): LTQ54_20180.

Modules complete in this genome
- beta-Oxidation, acyl-CoA synthesis (M00086)
- Fatty acid biosynthesis, initiation (M00082)
- Fatty acid biosynthesis, elongation (M00083)
- beta-Oxidation (M00087)

Related pathways
- Citrate cycle (TCA cycle)
